# Microbial metabolism in diverse environments - Marinilongibacter aquaticus
KEGG pathway maqa01120
Organism: Marinilongibacter aquaticus (Prokaryotes > Bacteria > Bacteroidota > Marinilongibacter)
Projected from a reference pathway through KEGG orthologs, so not all of it need apply to this organism.
Only part of this genome's gene assignments is listed here.
Class: Pathway map

[Pentose phosphate pathway, non-oxidative phase, fructose-6P => ribose-5P (module M00007, complete in this genome)]
Step 1: D-Fructose 6-phosphate + D-Glyceraldehyde 3-phosphate <=> D-Erythrose 4-phosphate + D-Xylulose 5-phosphate. Reaction R01067.
Step 2: D-Erythrose 4-phosphate + D-Fructose 6-phosphate <=> Sedoheptulose 7-phosphate + D-Glyceraldehyde 3-phosphate. Sedoheptulose 7-phosphate + D-Glyceraldehyde 3-phosphate <=> D-Erythrose 4-phosphate + D-Fructose 6-phosphate (R08575, EC 2.2.1.2). Catalysed by transaldolase: fsa (LAG90_01490).
Step 3: Sedoheptulose 7-phosphate + D-Glyceraldehyde 3-phosphate <=> D-Ribose 5-phosphate + D-Xylulose 5-phosphate. Reaction R01641.
Step 4: D-Xylulose 5-phosphate <=> D-Ribulose 5-phosphate. D-Ribulose 5-phosphate <=> D-Xylulose 5-phosphate (R01529, EC 5.1.3.1). Catalysed by ribulose-phosphate 3-epimerase: rpe (LAG90_17435).
Step 5: D-Ribulose 5-phosphate <=> D-Ribose 5-phosphate. D-Ribose 5-phosphate <=> D-Ribulose 5-phosphate (R01056, EC 5.3.1.6). Catalysed by ribose 5-phosphate isomerase A: rpiA (LAG90_16250); ribose 5-phosphate isomerase B: rpiB (LAG90_05915).

[Pentose phosphate pathway (Pentose phosphate cycle) (module M00004, partly present)]
Step 1: beta-D-Glucose 6-phosphate <=> D-Glucono-1,5-lactone 6-phosphate. beta-D-Glucose 6-phosphate + NADP+ <=> D-Glucono-1,5-lactone 6-phosphate + NADPH + H+ (R02736, EC 1.1.1.363, 1.1.1.49). Catalysed by glucose-6-phosphate 1-dehydrogenase: zwf (LAG90_16240). Alternatively: beta-D-Glucose 6-phosphate + NAD+ <=> D-Glucono-1,5-lactone 6-phosphate + NADH + H+ (R10907, EC 1.1.1.363). Catalysed by glucose-6-phosphate 1-dehydrogenase: zwf.
Step 2: D-Glucono-1,5-lactone 6-phosphate <=> 6-Phospho-D-gluconate. Reaction R02035.
Step 3: 6-Phospho-D-gluconate <=> D-Ribulose 5-phosphate. 6-Phospho-D-gluconate + NADP+ <=> D-Ribulose 5-phosphate + CO2 + NADPH + H+ (R01528, EC 1.1.1.44). Catalysed by 6-phosphogluconate dehydrogenase: gndA (LAG90_16235). Alternatively: 6-Phospho-D-gluconate + NAD+ <=> D-Ribulose 5-phosphate + CO2 + NADH + H+ (R10221, EC 1.1.1.343). Catalysed by 6-phosphogluconate dehydrogenase: gndA.
Step 4: D-Ribulose 5-phosphate <=> D-Xylulose 5-phosphate. Reaction R01529 (rpe), as in step 4 of module M00007.
Step 5: From the product of step 3: D-Ribulose 5-phosphate <=> D-Ribose 5-phosphate. Reaction R01056 (rpiA, rpiB), as in step 5 of module M00007.
Step 6: D-Ribose 5-phosphate + D-Xylulose 5-phosphate <=> Sedoheptulose 7-phosphate + D-Glyceraldehyde 3-phosphate. Reaction R01641.
Step 7: Sedoheptulose 7-phosphate + D-Glyceraldehyde 3-phosphate <=> D-Erythrose 4-phosphate + D-Fructose 6-phosphate. Reaction R08575 (fsa), as in step 2 of module M00007.
Step 8: D-Erythrose 4-phosphate + D-Xylulose 5-phosphate <=> D-Fructose 6-phosphate + D-Glyceraldehyde 3-phosphate. Reaction R01067.
Step 9: D-Fructose 6-phosphate <=> alpha-D-Glucose 6-phosphate. alpha-D-Glucose 6-phosphate <=> D-Fructose 6-phosphate (R13199, EC 5.3.1.9). Catalysed by glucose-6-phosphate isomerase: pgi (LAG90_00880).
Step 10: alpha-D-Glucose 6-phosphate <=> beta-D-Glucose 6-phosphate (R02739, EC 5.3.1.9). Catalysed by glucose-6-phosphate isomerase: pgi.

[Reductive citrate cycle (Arnon-Buchanan cycle) (module M00173, partly present)]
Step 1: Acetyl-CoA <=> Pyruvate. Reaction R01196 or R10866.
Step 2: Pyruvate <=> Phosphoenolpyruvate. Reaction R00199 or R00206.
Step 3: Phosphoenolpyruvate <=> Oxaloacetate. Reaction R00345.
- Alternative to steps 2-3: Pyruvate <=> Oxaloacetate. ATP + Pyruvate + HCO3- <=> ADP + Orthophosphate + Oxaloacetate (R00344, EC 6.4.1.1). Catalysed by pyruvate carboxylase: LAG90_12140.
Step 4: Oxaloacetate <=> (S)-Malate. (S)-Malate + NAD+ <=> Oxaloacetate + NADH + H+ (R00342, EC 1.1.1.37). Catalysed by malate dehydrogenase: LAG90_07090.
Step 5: (S)-Malate <=> Fumarate. (S)-Malate <=> Fumarate + H2O (R01082, EC 4.2.1.2). Catalysed by fumarate hydratase, class II: fumC (LAG90_01930).
Step 6: Fumarate <=> Succinate. Quinone + Succinate <=> Hydroquinone + Fumarate (R02164, EC 1.3.5.1). Catalysed by succinate dehydrogenase flavoprotein subunit: LAG90_13395; succinate dehydrogenase iron-sulfur subunit: LAG90_13390.
Step 7: Succinate <=> Succinyl-CoA. ATP + Succinate + CoA <=> ADP + Orthophosphate + Succinyl-CoA (R00405, EC 6.2.1.5). Catalysed by succinyl-CoA synthetase alpha subunit: sucD (LAG90_06465); succinyl-CoA synthetase beta subunit: sucC (LAG90_01740).
Step 8: Succinyl-CoA <=> 2-Oxoglutarate. Reaction R01197.
Step 9: 2-Oxoglutarate <=> Isocitrate. Isocitrate + NADP+ <=> 2-Oxoglutarate + CO2 + NADPH + H+ (R00267, EC 1.1.1.42). Catalysed by isocitrate dehydrogenase: LAG90_11165.
Step 10: Isocitrate <=> cis-Aconitate. Isocitrate <=> cis-Aconitate + H2O (R01900, EC 4.2.1.3). Catalysed by aconitate hydratase: LAG90_18775.
Step 11: cis-Aconitate <=> Citrate. Citrate <=> cis-Aconitate + H2O (R01325, EC 4.2.1.3). Catalysed by aconitate hydratase: LAG90_18775.
Step 12: Citrate <=> (3S)-Citryl-CoA. Reaction R01322.
Step 13: (3S)-Citryl-CoA <=> Oxaloacetate + Acetyl-CoA. Reaction R00354.

[Reductive pentose phosphate cycle (Calvin cycle) (module M00165, partly present)]
Step 1: CO2 + D-Ribulose 1,5-bisphosphate <=> 3-Phospho-D-glycerate. Reaction R00024.
Step 2: 3-Phospho-D-glycerate <=> 3-Phospho-D-glyceroyl phosphate. Reaction R01512.
Step 3: 3-Phospho-D-glyceroyl phosphate <=> D-Glyceraldehyde 3-phosphate. D-Glyceraldehyde 3-phosphate + Orthophosphate + NAD+ <=> 3-Phospho-D-glyceroyl phosphate + NADH + H+ (R01061, EC 1.2.1.12). Catalysed by glyceraldehyde 3-phosphate dehydrogenase (phosphorylating): gap (LAG90_02160).
Step 4: D-Glyceraldehyde 3-phosphate <=> Glycerone phosphate (R01015, EC 5.3.1.1). Catalysed by triosephosphate isomerase (TIM): tpiA (LAG90_10345).
Step 5: D-Glyceraldehyde 3-phosphate + Glycerone phosphate <=> D-Fructose 1,6-bisphosphate. D-Fructose 1,6-bisphosphate <=> Glycerone phosphate + D-Glyceraldehyde 3-phosphate (R01068, EC 4.1.2.13). Catalysed by fructose-bisphosphate aldolase, class II: fbaA (LAG90_14415).
Step 6: D-Fructose 1,6-bisphosphate <=> D-Fructose 6-phosphate. Reaction R00762.
Step 7: D-Fructose 6-phosphate + D-Glyceraldehyde 3-phosphate <=> D-Erythrose 4-phosphate + D-Xylulose 5-phosphate. Reaction R01067.
Step 8: D-Erythrose 4-phosphate + Glycerone phosphate <=> Sedoheptulose 1,7-bisphosphate. Sedoheptulose 1,7-bisphosphate <=> Glycerone phosphate + D-Erythrose 4-phosphate (R01829, EC 4.1.2.13). Catalysed by fructose-bisphosphate aldolase, class II: fbaA.
Step 9: From the product of step 7: D-Erythrose 4-phosphate + D-Fructose 6-phosphate <=> Sedoheptulose 7-phosphate + D-Glyceraldehyde 3-phosphate. Reaction R08575 (fsa), as in step 2 of module M00007.
Step 10: From the product of step 8: Sedoheptulose 1,7-bisphosphate <=> Sedoheptulose 7-phosphate. Reaction R01845.
Step 11: Sedoheptulose 7-phosphate + D-Glyceraldehyde 3-phosphate <=> D-Ribose 5-phosphate + D-Xylulose 5-phosphate. Reaction R01641.
Step 12: D-Ribose 5-phosphate <=> D-Ribulose 5-phosphate. Reaction R01056 (rpiA, rpiB), as in step 5 of module M00007.
Step 13: From the product of step 11: D-Xylulose 5-phosphate <=> D-Ribulose 5-phosphate. Reaction R01529 (rpe), as in step 4 of module M00007.
Step 14: D-Ribulose 5-phosphate <=> D-Ribulose 1,5-bisphosphate. Reaction R01523.

[Formaldehyde assimilation, ribulose monophosphate pathway (module M00345, partly present)]
Step 1: D-Ribulose 5-phosphate + Formaldehyde <=> D-arabino-Hex-3-ulose 6-phosphate (R05338, EC 4.1.2.43). Catalysed by 3-hexulose-6-phosphate synthase: LAG90_17715.
Step 2: D-arabino-Hex-3-ulose 6-phosphate <=> D-Fructose 6-phosphate. Reaction R05339.
Step 3: D-Fructose 6-phosphate <=> D-Fructose 1,6-bisphosphate. ATP + D-Fructose 6-phosphate <=> ADP + D-Fructose 1,6-bisphosphate (R00756, EC 2.7.1.11). Catalysed by 6-phosphofructokinase 1: pfkA (LAG90_08455).
Step 4: D-Fructose 1,6-bisphosphate <=> D-Glyceraldehyde 3-phosphate. Reaction R01068 (fbaA), as in step 5 of module M00165.

[Further reactions]
- Acetyl-CoA <=> Malonyl-CoA. ATP + Acetyl-CoA + HCO3- <=> ADP + Orthophosphate + Malonyl-CoA (R00742, EC 6.4.1.2). Catalysed by acetyl-CoA carboxylase, biotin carboxylase subunit: accC (LAG90_17085); acetyl-CoA carboxylase carboxyl transferase subunit beta: accD (LAG90_11805); acetyl-CoA carboxylase biotin carboxyl carrier protein: accB (LAG90_17080).
- Acetoacetyl-CoA <=> Acetyl-CoA. 2 Acetyl-CoA <=> CoA + Acetoacetyl-CoA (R00238, EC 2.3.1.9). Catalysed by acetyl-CoA C-acetyltransferase: LAG90_07940.
- Oxaloacetate + Acetyl-CoA <=> Citrate. Citrate + CoA <=> Acetyl-CoA + H2O + Oxaloacetate (R00351, EC 2.3.3.1). Catalysed by citrate synthase: LAG90_05415.
- Isocitrate <=> Oxalosuccinate. Isocitrate + NADP+ <=> Oxalosuccinate + NADPH + H+ (R01899, EC 1.1.1.42). Catalysed by isocitrate dehydrogenase: LAG90_11165.
- Oxalosuccinate <=> 2-Oxoglutarate. Oxalosuccinate <=> 2-Oxoglutarate + CO2 (R00268, EC 1.1.1.42). Catalysed by isocitrate dehydrogenase: LAG90_11165.
- 2-Oxoglutarate <=> L-Glutamate. L-Glutamate + NADP+ + H2O <=> 2-Oxoglutarate + Ammonia + NADPH + H+ (R00248, EC 1.4.1.13). Catalysed by glutamate synthase (NADPH) large chain: gltB (LAG90_03550); glutamate synthase (NADPH) small chain: LAG90_03545.
- (S)-2-Hydroxyglutarate <=> 2-Oxoglutarate. (S)-2-Hydroxyglutarate + Quinone <=> 2-Oxoglutarate + Hydroquinone (R12217, EC 1.1.5.13). Catalysed by (S)-2-hydroxyglutarate dehydrogenase: lhgO (LAG90_15115).
- Glycine <=> L-Serine. 5,10-Methylenetetrahydrofolate + Glycine + H2O <=> Tetrahydrofolate + L-Serine (R00945, EC 2.1.2.1). Catalysed by glycine hydroxymethyltransferase: LAG90_08180.
- Hydroxypyruvate <=> D-Glycerate. D-Glycerate + NAD+ <=> Hydroxypyruvate + NADH + H+ (R01388, EC 1.1.1.29). Catalysed by glycerate dehydrogenase: LAG90_11085.
- D-Glycerate <=> 2-Phospho-D-glycerate. D-Glycerate + ATP <=> 2-Phospho-D-glycerate + ADP (R08572, EC 2.7.1.165). Catalysed by glycerate 2-kinase: LAG90_09590.
- 2-Phospho-D-glycerate <=> Phosphoenolpyruvate. 2-Phospho-D-glycerate <=> Phosphoenolpyruvate + H2O (R00658, EC 4.2.1.11). Catalysed by enolase 1/2/3: eno (LAG90_04025).
- Coenzyme M 7-mercaptoheptanoylthreonine-phosphate heterodisulfide <=> Coenzyme B + Coenzyme M. Coenzyme M 7-mercaptoheptanoylthreonine-phosphate heterodisulfide + Dihydromethanophenazine <=> Coenzyme B + Coenzyme M + Methanophenazine (R04540, EC 1.8.98.1). Catalysed by heterodisulfide reductase subunit D: LAG90_13175.
- Acetate <=> Acetyl-CoA. ATP + Acetate + CoA <=> AMP + Diphosphate + Acetyl-CoA (R00235, EC 6.2.1.1). Catalysed by acetyl-CoA synthetase: acs (LAG90_04190).
- Phosphoenolpyruvate <=> (2R)-O-Phospho-3-sulfolactate. (2R)-O-Phospho-3-sulfolactate <=> Sulfite + Phosphoenolpyruvate (R07476, EC 4.4.1.19). Catalysed by phosphosulfolactate synthase: LAG90_15045.
- (2R)-3-Sulfolactate <=> 3-Sulfopyruvate. (2R)-3-Sulfolactate + NAD+ <=> 3-Sulfopyruvate + NADH + H+ (R07136, EC 1.1.1.37). Catalysed by malate dehydrogenase: LAG90_07090.
- L-Aspartate <=> 4-Phospho-L-aspartate. ATP + L-Aspartate <=> ADP + 4-Phospho-L-aspartate (R00480, EC 2.7.2.4). Catalysed by aspartate kinase: LAG90_11460; bifunctional aspartokinase / homoserine dehydrogenase 1: thrA (LAG90_17470).
- 4-Phospho-L-aspartate <=> L-Aspartate 4-semialdehyde. L-Aspartate 4-semialdehyde + Orthophosphate + NADP+ <=> 4-Phospho-L-aspartate + NADPH + H+ (R02291, EC 1.2.1.11). Catalysed by aspartate-semialdehyde dehydrogenase: LAG90_11610.
- D-Galacturonate <=> D-Tagaturonate (R01983, EC 5.3.1.12). Catalysed by glucuronate isomerase: uxaC (LAG90_15190).
- 2-Dehydro-3-deoxy-6-phospho-D-gluconate <=> Pyruvate + D-Glyceraldehyde 3-phosphate. 2-Dehydro-3-deoxy-6-phospho-D-gluconate <=> D-Glyceraldehyde 3-phosphate + Pyruvate (R05605, EC 4.1.2.14). Catalysed by 2-dehydro-3-deoxyphosphogluconate aldolase / (4S)-4-hydroxy-2-oxoglutarate aldolase: LAG90_15200.
- Sulfate <=> Adenylyl sulfate. ATP + Sulfate <=> Diphosphate + Adenylyl sulfate (R00529, EC 2.7.7.4). Catalysed by sulfate adenylyltransferase subunit 2: cysD (LAG90_03560).
- Adenylyl sulfate <=> 3'-Phosphoadenylyl sulfate. ATP + Adenylyl sulfate <=> ADP + 3'-Phosphoadenylyl sulfate (R00509, EC 2.7.1.25). Catalysed by adenylylsulfate kinase: cysC (LAG90_14875).
- Nitrite <=> Ammonia. Ammonia + 3 NAD+ + 2 H2O <=> Nitrite + 3 NADH + 3 H+ (R00787, EC 1.7.1.15). Catalysed by nitrite reductase (NADH) large subunit: nirB (LAG90_11025); nitrite reductase (NADH) small subunit: nirD (LAG90_11020).
- (Z)-But-2-ene-1,2,3-tricarboxylate <=> (2S,3R)-3-Hydroxybutane-1,2,3-tricarboxylate. (2S,3R)-3-Hydroxybutane-1,2,3-tricarboxylate <=> (Z)-But-2-ene-1,2,3-tricarboxylate + H2O (R04425, EC 4.2.1.99). Catalysed by aconitate hydratase A / 2-methylisocitrate dehydratase: LAG90_18775.
- Glycolate <=> Glyoxylate. Glycolate + NAD+ <=> Glyoxylate + NADH + H+ (R00717, EC 1.1.1.29). Catalysed by glycerate dehydrogenase: LAG90_11085.
- Pyruvate <=> Phosphoenolpyruvate. ATP + Pyruvate <=> ADP + Phosphoenolpyruvate (R00200, EC 2.7.1.40). Catalysed by pyruvate kinase: pyk (LAG90_13480).
- Pyruvate <=> Acetyl-CoA. Pyruvate + CoA + NAD+ <=> Acetyl-CoA + CO2 + NADH + H+ (R00209, EC 1.2.1.104). Catalysed by pyruvate dehydrogenase E1 component subunit alpha: pdhA (LAG90_11445); pyruvate dehydrogenase E1 component subunit beta: LAG90_18720; dihydrolipoyl dehydrogenase: lpdA (LAG90_07555), lpdA (LAG90_11980); pyruvate dehydrogenase E2 component (dihydrolipoyllysine-residue acetyltransferase): LAG90_19425.
- L-Glutamate <=> L-Glutamine. 2 L-Glutamate + NADP+ <=> L-Glutamine + 2-Oxoglutarate + NADPH + H+ (R00114, EC 1.4.1.13). Catalysed by glutamate synthase (NADPH) large chain: gltB; glutamate synthase (NADPH) small chain: LAG90_03545.
- 2-Oxoglutarate <=> Succinyl-CoA. 2-Oxoglutarate + CoA + NAD+ <=> Succinyl-CoA + CO2 + NADH + H+ (R08549, EC 1.2.1.105). Catalysed by 2-oxoglutarate dehydrogenase E1 component: LAG90_07545; dihydrolipoyl dehydrogenase: lpdA; 2-oxoglutarate dehydrogenase E2 component (dihydrolipoamide succinyltransferase): LAG90_00390, odhB (LAG90_07550).
- L-Glutamate <=> L-Glutamyl-tRNA(Glu). tRNA(Glu) + L-Glutamate + ATP <=> L-Glutamyl-tRNA(Glu) + Diphosphate + AMP (R05578, EC 6.1.1.17). Catalysed by glutamyl-tRNA synthetase: gltX (LAG90_08245).
- (S)-4-Amino-5-oxopentanoate <=> 5-Aminolevulinate. 5-Aminolevulinate <=> (S)-4-Amino-5-oxopentanoate (R02272, EC 5.4.3.8). Catalysed by glutamate-1-semialdehyde 2,1-aminomutase: hemL (LAG90_04760).
- 5-Aminolevulinate <=> Porphobilinogen. 2 5-Aminolevulinate <=> Porphobilinogen + 2 H2O (R00036, EC 4.2.1.24). Catalysed by porphobilinogen synthase: hemB (LAG90_09530).
- Porphobilinogen <=> Hydroxymethylbilane. 4 Porphobilinogen + H2O <=> Hydroxymethylbilane + 4 Ammonia (R00084, EC 2.5.1.61). Catalysed by hydroxymethylbilane synthase: hemC (LAG90_05680).
- Hydroxymethylbilane <=> Uroporphyrinogen III. Hydroxymethylbilane <=> Uroporphyrinogen III + H2O (R03165, EC 4.2.1.75). Catalysed by uroporphyrinogen-III synthase: LAG90_16505.
- Uroporphyrinogen III <=> Precorrin 2. 2 S-Adenosyl-L-methionine + Uroporphyrinogen III <=> 2 S-Adenosyl-L-homocysteine + Precorrin 2 (R03194, EC 2.1.1.107). Catalysed by uroporphyrin-III C-methyltransferase: cobA (LAG90_03575), cobA (LAG90_11030).
- 3-Phospho-D-glycerate <=> 3-Phosphonooxypyruvate. 3-Phospho-D-glycerate + NAD+ <=> 3-Phosphonooxypyruvate + NADH + H+ (R01513, EC 1.1.1.95). Catalysed by D-3-phosphoglycerate dehydrogenase / 2-oxoglutarate reductase: LAG90_03465, serA (LAG90_16445).
- L-Serine <=> O-Acetyl-L-serine. L-Serine + Acetyl-CoA <=> O-Acetyl-L-serine + CoA (R00586, EC 2.3.1.30). Catalysed by serine O-acetyltransferase: LAG90_06990.
- L-Serine <=> 5,10-Methylenetetrahydromethanopterin. L-Serine + 5,6,7,8-Tetrahydromethanopterin <=> 5,10-Methylenetetrahydromethanopterin + Glycine + H2O (R09099, EC 2.1.2.1). Catalysed by glycine hydroxymethyltransferase: LAG90_08180.
- 2-Phospho-D-glycerate <=> 3-Phospho-D-glycerate (R01518, EC 5.4.2.12). Catalysed by 2,3-bisphosphoglycerate-independent phosphoglycerate mutase: gpmI (LAG90_00180).
- alpha-D-Glucose 6-phosphate <=> beta-D-Fructose 6-phosphate (R02740, EC 5.3.1.9). Catalysed by glucose-6-phosphate isomerase: pgi.
- D-Gluconic acid <=> 6-Phospho-D-gluconate. ATP + D-Gluconic acid <=> ADP + 6-Phospho-D-gluconate (R01737, EC 2.7.1.12). Catalysed by gluconokinase: LAG90_00840.
- L-Aspartate 4-semialdehyde <=> (2S,4S)-4-Hydroxy-2,3,4,5-tetrahydrodipicolinate. L-Aspartate 4-semialdehyde + Pyruvate <=> (2S,4S)-4-Hydroxy-2,3,4,5-tetrahydrodipicolinate + H2O (R10147, EC 4.3.3.7). Catalysed by 4-hydroxy-tetrahydrodipicolinate synthase: dapA (LAG90_17455).
- Ammonia <=> L-Glutamine. ATP + L-Glutamate + Ammonia <=> ADP + Orthophosphate + L-Glutamine (R00253, EC 6.3.1.2). Catalysed by glutamine synthetase: LAG90_01250.
- O-Succinyl-L-homoserine + Hydrogen sulfide <=> L-Homocysteine + Succinate (R01288, EC 2.5.1.-). Catalysed by O-succinylhomoserine sulfhydrylase: LAG90_03905.
- Thiosulfate <=> Sulfite. Thiosulfate + Cyanide ion <=> Sulfite + Thiocyanate (R01931, EC 2.8.1.1). Catalysed by thiosulfate/3-mercaptopyruvate sulfurtransferase: LAG90_05945.
- Ethanol <=> Acetaldehyde. Ethanol + NADP+ <=> Acetaldehyde + NADPH + H+ (R00746, EC 1.1.1.2). Catalysed by alcohol dehydrogenase (NADP+): LAG90_17105.
- D-Fructose 1-phosphate <=> Glycerone phosphate. D-Fructose 1-phosphate <=> Glycerone phosphate + D-Glyceraldehyde (R02568, EC 4.1.2.13). Catalysed by fructose-bisphosphate aldolase, class II: fbaA.
- alpha-D-Glucose <=> beta-D-Glucose (R01602, EC 5.1.3.3). Catalysed by aldose 1-epimerase: LAG90_00110, LAG90_15150.
- D-Glucono-1,5-lactone <=> D-Gluconic acid. D-Glucono-1,5-lactone + H2O <=> D-Gluconic acid (R01519, EC 3.1.1.17). Catalysed by gluconolactonase: LAG90_13625.
- beta-D-Glucose <=> beta-D-Glucose 6-phosphate. ATP + beta-D-Glucose <=> ADP + beta-D-Glucose 6-phosphate (R01600, EC 2.7.1.2). Catalysed by glucokinase: LAG90_11195.
- alpha-D-Glucose <=> alpha-D-Glucose 6-phosphate. ATP + alpha-D-Glucose <=> ADP + alpha-D-Glucose 6-phosphate (R01786, EC 2.7.1.2). Catalysed by glucokinase: LAG90_11195.
- D-Glucuronate <=> D-Fructuronate (R01482, EC 5.3.1.12). Catalysed by glucuronate isomerase: uxaC.
- Pyridoxamine <=> Pyridoxal. Pyridoxamine + H2O + Oxygen <=> Pyridoxal + Ammonia + Hydrogen peroxide (R01710, EC 1.4.3.5). Catalysed by pyridoxamine 5'-phosphate oxidase: pdxH (LAG90_17495).
- Pyridoxine <=> Pyridoxal. Pyridoxine + Oxygen <=> Pyridoxal + Hydrogen peroxide (R01711, EC 1.4.3.5). Catalysed by pyridoxamine 5'-phosphate oxidase: pdxH.
- O-Phospho-L-homoserine <=> L-Threonine. O-Phospho-L-homoserine + H2O <=> L-Threonine + Orthophosphate (R01466, EC 4.2.3.1). Catalysed by threonine synthase: thrC (LAG90_03620).
- L-Homoserine <=> L-Aspartate 4-semialdehyde. L-Homoserine + NAD+ <=> L-Aspartate 4-semialdehyde + NADH + H+ (R01773, EC 1.1.1.3). Catalysed by bifunctional aspartokinase / homoserine dehydrogenase 1: thrA.
- L-Homoserine <=> L-Aspartate 4-semialdehyde. L-Homoserine + NADP+ <=> L-Aspartate 4-semialdehyde + NADPH + H+ (R01775, EC 1.1.1.3). Catalysed by bifunctional aspartokinase / homoserine dehydrogenase 1: thrA.
- L-Homoserine <=> O-Succinyl-L-homoserine. Succinyl-CoA + L-Homoserine <=> CoA + O-Succinyl-L-homoserine (R01777, EC 2.3.1.46). Catalysed by homoserine O-acetyltransferase/O-succinyltransferase: metX (LAG90_06635).
- L-Rhamnose <=> L-Rhamnulose (R02437, EC 5.3.1.14). Catalysed by L-rhamnose isomerase / sugar isomerase: LAG90_19670.
- epsilon-Caprolactone <=> 6-Hydroxyhexanoic acid. epsilon-Caprolactone + H2O <=> 6-Hydroxyhexanoic acid (R03751, EC 3.1.1.17). Catalysed by gluconolactonase: LAG90_13625.
- 6-Hydroxyhexanoic acid <=> Adipate semialdehyde. 6-Hydroxyhexanoic acid + NADP+ <=> Adipate semialdehyde + NADPH + H+ (R05231, EC 1.1.1.2). Catalysed by alcohol dehydrogenase (NADP+): LAG90_17105.
- LL-2,6-Diaminoheptanedioate <=> meso-2,6-Diaminoheptanedioate (R02735, EC 5.1.1.7). Catalysed by diaminopimelate epimerase: dapF (LAG90_07795).
- 2-Carboxy-2,5-dihydro-5-oxofuran-2-acetate <=> 2-Oxo-2,3-dihydrofuran-5-acetate. 2-Carboxy-2,5-dihydro-5-oxofuran-2-acetate <=> 2-Oxo-2,3-dihydrofuran-5-acetate + CO2 (R03470, EC 4.1.1.44). Catalysed by 4-carboxymuconolactone decarboxylase: LAG90_05300.
- D-Allose 6-phosphate <=> D-Allulose 6-phosphate (R09030, EC 5.3.1.6). Catalysed by ribose 5-phosphate isomerase B: rpiB.
- 2,3,4,5-Tetrahydrodipicolinate <=> (2S,4S)-4-Hydroxy-2,3,4,5-tetrahydrodipicolinate. 2,3,4,5-Tetrahydrodipicolinate + NAD+ + H2O <=> (2S,4S)-4-Hydroxy-2,3,4,5-tetrahydrodipicolinate + NADH + H+ (R04198, EC 1.17.1.8). Catalysed by 4-hydroxy-tetrahydrodipicolinate reductase: dapB (LAG90_01530).
- 2,3,4,5-Tetrahydrodipicolinate <=> (2S,4S)-4-Hydroxy-2,3,4,5-tetrahydrodipicolinate. 2,3,4,5-Tetrahydrodipicolinate + NADP+ + H2O <=> (2S,4S)-4-Hydroxy-2,3,4,5-tetrahydrodipicolinate + NADPH + H+ (R04199, EC 1.17.1.8). Catalysed by 4-hydroxy-tetrahydrodipicolinate reductase: dapB.
- Protoanemonin <=> cis-Acetylacrylate. Protoanemonin + H2O <=> cis-Acetylacrylate (R05510, EC 3.1.1.45). Catalysed by carboxymethylenebutenolidase: LAG90_16190.
- N-Succinyl-LL-2,6-diaminoheptanedioate <=> N-Succinyl-2-L-amino-6-oxoheptanedioate. N-Succinyl-LL-2,6-diaminoheptanedioate + 2-Oxoglutarate <=> N-Succinyl-2-L-amino-6-oxoheptanedioate + L-Glutamate (R04475, EC 2.6.1.17). Catalysed by acetylornithine/N-succinyldiaminopimelate aminotransferase: LAG90_12695.
- cis-4-Carboxymethylenebut-2-en-4-olide <=> 2-Maleylacetate. cis-4-Carboxymethylenebut-2-en-4-olide + H2O <=> 2-Maleylacetate (R03893, EC 3.1.1.45). Catalysed by carboxymethylenebutenolidase: LAG90_16190.
- cis-2-Chloro-4-carboxymethylenebut-2-en-1,4-olide <=> 2-Chloromaleylacetate. cis-2-Chloro-4-carboxymethylenebut-2-en-1,4-olide + H2O <=> 2-Chloromaleylacetate (R05511, EC 3.1.1.45). Catalysed by carboxymethylenebutenolidase: LAG90_16190.
- trans-4-Carboxymethylenebut-2-en-4-olide <=> 2-Maleylacetate. trans-4-Carboxymethylenebut-2-en-4-olide + H2O <=> 2-Maleylacetate (R06838, EC 3.1.1.45). Catalysed by carboxymethylenebutenolidase: LAG90_16190.
- D-Mannonate <=> 2-Dehydro-3-deoxy-D-gluconate. D-Mannonate <=> 2-Dehydro-3-deoxy-D-gluconate + H2O (R05606, EC 4.2.1.8). Catalysed by mannonate dehydratase: uxuA (LAG90_13035).
- 2,5-Dichloro-carboxymethylenebut-2-en-4-olide <=> 2,5-Dichloro-4-oxohex-2-enedioate. 2,5-Dichloro-carboxymethylenebut-2-en-4-olide + H2O <=> 2,5-Dichloro-4-oxohex-2-enedioate (R06835, EC 3.1.1.45). Catalysed by carboxymethylenebutenolidase: LAG90_16190.
- 5-Fluoromuconolactone <=> 2-Maleylacetate. 5-Fluoromuconolactone + H2O <=> 2-Maleylacetate + Hydrofluoric acid (R08120, EC 3.1.1.45). Catalysed by carboxymethylenebutenolidase: LAG90_16190.
- 4-Fluoromuconolactone <=> 2-Maleylacetate. 4-Fluoromuconolactone + H2O <=> 2-Maleylacetate + Hydrofluoric acid (R08121, EC 3.1.1.45). Catalysed by carboxymethylenebutenolidase: LAG90_16190.
- 2,3,5-Trichlorodienelactone <=> 2,3,5-Trichloromaleylacetate. 2,3,5-Trichlorodienelactone + H2O <=> 2,3,5-Trichloromaleylacetate (R09136, EC 3.1.1.45). Catalysed by carboxymethylenebutenolidase: LAG90_16190.
- 3-Chloro-2-methyldienelactone <=> 3-Chloro-2-methylmaleylacetate. 3-Chloro-2-methyldienelactone + H2O <=> 3-Chloro-2-methylmaleylacetate (R09220, EC 3.1.1.45). Catalysed by carboxymethylenebutenolidase: LAG90_16190.
- 2-Chloro-5-methyl-cis-dienelactone <=> 2-Chloro-5-methylmaleylacetate. 2-Chloro-5-methyl-cis-dienelactone + H2O <=> 2-Chloro-5-methylmaleylacetate (R09222, EC 3.1.1.45). Catalysed by carboxymethylenebutenolidase: LAG90_16190.

[Modules complete in this genome]
- Pentose phosphate pathway, non-oxidative phase, fructose-6P => ribose-5P (M00007)

[Related pathways]
- Glycolysis / Gluconeogenesis; Citrate cycle (TCA cycle); Pentose phosphate pathway; Fructose and mannose metabolism; Ascorbate and aldarate metabolism; Purine metabolism; Glycine, serine and threonine metabolism; Lysine biosynthesis; Lysine degradation; Tyrosine metabolism; Phenylalanine metabolism; Chlorocyclohexane and chlorobenzene degradation; Benzoate degradation; Fluorobenzoate degradation; Phosphonate and phosphinate metabolism; Inositol phosphate metabolism; Pyruvate metabolism; Toluene degradation; Chloroalkane and chloroalkene degradation; Glyoxylate and dicarboxylate metabolism; Methane metabolism; Carbon fixation by Calvin cycle; Other carbon fixation pathways; Vitamin B6 metabolism; Nicotinate and nicotinamide metabolism; Pinene, camphor and geraniol degradation; Nitrogen metabolism; Sulfur metabolism; Caprolactam degradation
